Cardiolipin Biosynthesis CL(18:0/22:6(4Z,7Z,10Z,13Z,16Z,19Z)/20:4(5Z,8Z,11Z,14Z)/20:4(5Z,8Z,11Z,14Z)) (SMP0069853, PW070867)

Organism: Mus musculus
Category: Metabolic

Description
Cardiolipin (CL) is an important component of the inner mitochondrial membrane where it constitutes about 20% of the total lipid composition. It is essential for the optimal function of numerous enzymes that are involved in mitochondrial energy metabolism (Wikipedia). Cardiolipin biosynthesis occurs mainly in the mitochondria, but there also exists an alternative synthesis route for CDP-diacylglycerol that takes place in the endoplasmic reticulum. This second route may supplement this pathway. All membrane-localized enzymes are coloured dark green in the image. First, dihydroxyacetone phosphate (or glycerone phosphate) from glycolysis is used by the cytosolic enzyme glycerol-3-phosphate dehydrogenase [NAD(+)] to synthesize sn-glycerol 3-phosphate. Second, the mitochondrial outer membrane enzyme glycerol-3-phosphate acyltransferase esterifies an acyl-group to the sn-1 position of sn-glycerol 3-phosphate to form 1-acyl-sn-glycerol 3-phosphate (lysophosphatidic acid or LPA). Third, the enzyme 1-acyl-sn-glycerol-3-phosphate acyltransferase converts LPA into phosphatidic acid (PA or 1,2-diacyl-sn-glycerol 3-phosphate) by esterifying an acyl-group to the sn-2 position of the glycerol backbone. PA is then transferred to the inner mitochondrial membrane to continue cardiolipin synthesis. Fourth, magnesium-dependent phosphatidate cytidylyltransferase catalyzes the conversion of PA into CDP-diacylglycerol. Fifth, CDP-diacylglycerol--glycerol-3-phosphate 3-phosphatidyltransferase synthesizes phosphatidylglycerophosphate (PGP). Sixth, phosphatidylglycerophosphatase and protein-tyrosine phosphatase dephosphorylates PGP to form phosphatidylglycerol (PG). Last, cardiolipin synthase catalyzes the synthesis of cardiolipin by transferring a phosphatidyl group from a second CDP-diacylglycerol to PG. It requires a divalent metal cation cofactor.

Proteins
Glycerol-3-phosphate acyltransferase 1, mitochondrial (Gpam, Q61586); Phosphatidylglycerophosphatase and protein-tyrosine phosphatase 1 (Ptpmt1, Q66GT5); CDP-diacylglycerol--glycerol-3-phosphate 3-phosphatidyltransferase, mitochondrial (Pgs1, Q8BHF7); Phosphatidate cytidylyltransferase 2 (Cds2, Q99L43); 1-acyl-sn-glycerol-3-phosphate acyltransferase epsilon (Agpat5, Q9D1E8); Cardiolipin synthase (CMP-forming) (Crls1, Q80ZM8); Glycerol-3-phosphate dehydrogenase [NAD(+)], cytoplasmic (Gpd1, P13707)

Metabolites
CDP-DG(18:0/22:6(4Z,7Z,10Z,13Z,16Z,19Z)); CDP-DG(20:4(5Z,8Z,11Z,14Z)/20:4(5Z,8Z,11Z,14Z)); CL(18:0/22:6(4Z,7Z,10Z,13Z,16Z,19Z)/20:4(5Z,8Z,11Z,14Z)/20:4(5Z,8Z,11Z,14Z)); Coenzyme A; Cytidine monophosphate; Cytidine triphosphate; Dihydroxyacetone phosphate; Docosahexaenoyl-CoA; Glycerol 3-phosphate; Hydrogen Ion; LPA(18:0/0:0); NAD; NADH; PA(18:0/22:6(4Z,7Z,10Z,13Z,16Z,19Z)); PG(18:0/22:6(4Z,7Z,10Z,13Z,16Z,19Z)); PGP(18:0/22:6(4Z,7Z,10Z,13Z,16Z,19Z)); Phosphate; Pyrophosphate; Stearoyl-CoA; Water

Reactions
1. NADH + Dihydroxyacetone phosphate + Hydrogen Ion => NAD + Glycerol 3-phosphate; enzyme: Glycerol-3-phosphate dehydrogenase [NAD(+)], cytoplasmic (Gpd1)
2. Stearoyl-CoA + Glycerol 3-phosphate => Coenzyme A + LPA(18:0/0:0); enzyme: Glycerol-3-phosphate acyltransferase 1, mitochondrial (Gpam)
3. Docosahexaenoyl-CoA + LPA(18:0/0:0) => Coenzyme A + PA(18:0/22:6(4Z,7Z,10Z,13Z,16Z,19Z)); enzyme: 1-acyl-sn-glycerol-3-phosphate acyltransferase epsilon (Agpat5)
4. Transport: PA(18:0/22:6(4Z,7Z,10Z,13Z,16Z,19Z)) [Mitochondrial Outer Membrane] => PA(18:0/22:6(4Z,7Z,10Z,13Z,16Z,19Z)) [Mitochondrial Inner Membrane]
5. Cytidine triphosphate + PA(18:0/22:6(4Z,7Z,10Z,13Z,16Z,19Z)) => CDP-DG(18:0/22:6(4Z,7Z,10Z,13Z,16Z,19Z)) + Pyrophosphate; enzyme: Phosphatidate cytidylyltransferase 2 (Cds2); EC 2.7.7.41
6. CDP-DG(18:0/22:6(4Z,7Z,10Z,13Z,16Z,19Z)) + Glycerol 3-phosphate => Cytidine monophosphate + PGP(18:0/22:6(4Z,7Z,10Z,13Z,16Z,19Z)); enzyme: CDP-diacylglycerol--glycerol-3-phosphate 3-phosphatidyltransferase, mitochondrial (Pgs1); EC 2.7.8.5
7. Water + PGP(18:0/22:6(4Z,7Z,10Z,13Z,16Z,19Z)) => PG(18:0/22:6(4Z,7Z,10Z,13Z,16Z,19Z)) + Phosphate; enzyme: Phosphatidylglycerophosphatase and protein-tyrosine phosphatase 1 (Ptpmt1)
8. PG(18:0/22:6(4Z,7Z,10Z,13Z,16Z,19Z)) + CDP-DG(20:4(5Z,8Z,11Z,14Z)/20:4(5Z,8Z,11Z,14Z)) => Cytidine monophosphate + CL(18:0/22:6(4Z,7Z,10Z,13Z,16Z,19Z)/20:4(5Z,8Z,11Z,14Z)/20:4(5Z,8Z,11Z,14Z)); enzyme: Cardiolipin synthase (CMP-forming) (Crls1)

Linked pathways
Glycolysis via Dihydroxyacetone phosphate